A KEGG organism pathway
Organism: Panicum hallii (Hall's panicgrass) (Eukaryotes > Plants > Monocots > Grass family) (part 11 of 12)
Projected from a reference pathway through KEGG orthologs, so not all of it need apply to this organism.

## Further reactions
- Phytic acid <=> 1-Diphosinositol pentakisphosphate. ATP + Phytic acid <=> ADP + 1-Diphosinositol pentakisphosphate (R05799, EC 2.7.4.24). Catalysed by inositol-hexakisphosphate/diphosphoinositol-pentakisphosphate 1-kinase: 112872565, 112894074.
- 5-PP-InsP5 <=> 1D-myo-Inositol 1,5-bis(diphosphate) 2,3,4,6-tetrakisphosphate. ATP + 5-PP-InsP5 <=> ADP + 1D-myo-Inositol 1,5-bis(diphosphate) 2,3,4,6-tetrakisphosphate (R08964, EC 2.7.4.24). Catalysed by inositol-hexakisphosphate/diphosphoinositol-pentakisphosphate 1-kinase: 112872565, 112894074.
- Pelargonidin <=> Pelargonidin 3-O-glucoside + UDP. Pelargonidin + UDP-glucose <=> Pelargonidin 3-O-glucoside + UDP (R06534, EC 2.4.1.115). Catalysed by anthocyanidin 3-O-glucosyltransferase: 112889920.
- Lactosylceramide <=> Globotriaosylceramide. H2O + Globotriaosylceramide <=> D-Galactose + Lactosylceramide (R05961, EC 3.2.1.22). Catalysed by alpha-galactosidase: 112874737, 112875340, 112880181, 112880952, 112881715.
- Globotriaosylceramide <=> Globoside. H2O + Globoside <=> N-Acetyl-D-galactosamine + Globotriaosylceramide (R05963, EC 3.2.1.52). Catalysed by hexosaminidase: 112873998, 112882894, 112885080, 112887679, 112895115.
- Globoside <=> IV4-alpha-Gal-Gb4Cer. UDP-D-galactose + Globoside <=> UDP + IV4-alpha-Gal-Gb4Cer (R11376, EC 2.4.1.228). Catalysed by lactosylceramide 4-alpha-galactosyltransferase: 112899501.
- NORint <=> NOR2 antigen. UDP-D-galactose + NORint <=> UDP + NOR2 antigen (R11377, EC 2.4.1.228). Catalysed by lactosylceramide 4-alpha-galactosyltransferase: 112899501.
- GM2 <=> GM1. GM1 + H2O <=> GM2 + D-Galactose (R06010, EC 3.2.1.23). Catalysed by beta-galactosidase: 112884453.
- GM3 <=> GM2. GM2 + H2O <=> GM3 + N-Acetyl-D-galactosamine (R06004, EC 3.2.1.52). Catalysed by hexosaminidase: 112873998, 112882894, 112885080, 112887679, 112895115.
- Pectate <=> D-Galacturonate. Pectate + H2O <=> D-Galacturonate + Pectate (R01982, EC 3.2.1.15, 3.2.1.67). Catalysed by polygalacturonase: 112873805, 112877693, 112885518, 112885519, 112892309, 112892839, 112901455; galacturan 1,4-alpha-galacturonidase: 112874824, 112889170, 112889173, 112890677, 112890682, 112890726, 112890732, 112891143, 112895021, 112898578, 112898588.
- Pectate <=> 4-(4-Deoxy-alpha-D-gluc-4-enuronosyl)-D-galacturonate. Pectate <=> 4-(4-Deoxy-alpha-D-gluc-4-enuronosyl)-D-galacturonate + Pectate (R02361, EC 4.2.2.2). Catalysed by pectate lyase: 112877417, 112885511, 112886328, 112889886, 112889947, 112891731, 112898464, 112901235, 112902295.
- Choline phosphate <=> Choline. Choline phosphate + H2O <=> Choline + Orthophosphate (R06871, EC 3.1.3.75). Catalysed by phosphoethanolamine/phosphocholine phosphatase: 112892401.
- Phosphatidylethanolamine <=> Phosphatidate. Phosphatidylethanolamine + H2O <=> Ethanolamine + Phosphatidate (R02051, EC 3.1.4.4). Catalysed by phospholipase D1/2: 112874880, 112876013, 112876368, 112879573, 112880635, 112882026, 112883791, 112884618, 112884782, 112889581, 112892106, 112892117, 112893326, 112903138; phospholipase D3/4: 112890199.
- Phosphatidylethanolamine <=> Phosphatidylserine. Phosphatidylethanolamine + L-Serine <=> Phosphatidylserine + Ethanolamine (R07376, EC 2.7.8.29). Catalysed by phosphatidylserine synthase 2: 112885694, 112891526.
- CDP-diacylglycerol <=> Phosphatidylglycerophosphate. CDP-diacylglycerol + sn-Glycerol 3-phosphate <=> CMP + Phosphatidylglycerophosphate (R01801, EC 2.7.8.5). Catalysed by CDP-diacylglycerol---glycerol-3-phosphate 3-phosphatidyltransferase: 112877992.
- Phosphatidylglycerophosphate <=> Phosphatidylglycerol. Phosphatidylglycerophosphate + H2O <=> Phosphatidylglycerol + Orthophosphate (R02029, EC 3.1.3.27). Catalysed by phosphatidylglycerophosphatase: 112893866.
- CDP-diacylglycerol + Phosphatidylglycerol <=> Cardiolipin. Phosphatidylglycerol + CDP-diacylglycerol <=> Cardiolipin + CMP (R02030, EC 2.7.8.41). Catalysed by cardiolipin synthase (CMP-forming): 112893497.
- D-Glucose 6-phosphate <=> D-Glucose. ATP + D-Glucose <=> ADP + D-Glucose 6-phosphate (R00299, EC 2.7.1.1). Catalysed by hexokinase: 112884127, 112887163, 112887914, 112892322, 112893194, 112893294, 112895612.
- D-Glucose 6-phosphate <=> D-Fructose 6-phosphate (R00771, EC 5.3.1.9). Catalysed by glucose-6-phosphate isomerase: 112878084, 112883059.
- D-Glucose 6-phosphate <=> 1D-myo-Inositol 3-phosphate (R07324, EC 5.5.1.4). Catalysed by myo-inositol-1-phosphate synthase: 112876111, 112876166.
- Lactosylceramide <=> Glucosylceramide. Lactosylceramide + H2O <=> Glucosylceramide + D-Galactose (R03355, EC 3.2.1.23). Catalysed by beta-galactosidase: 112893400; beta-galactosidase: 112884453.
- Lactosylceramide sulfate <=> Gangliotriaosylceramide-II3 sulfate. Gangliotriaosylceramide-II3 sulfate + H2O <=> Lactosylceramide sulfate + N-Acetyl-D-galactosamine (R12963, EC 3.2.1.52). Catalysed by hexosaminidase: 112873998, 112882894, 112885080, 112887679, 112895115.
- Glutathione <=> Cys-Gly. Glutathione + H2O <=> Cys-Gly + L-Glutamate (R00494, EC 3.4.19.13). Catalysed by gamma-glutamyltranspeptidase / glutathione hydrolase / leukotriene-C4 hydrolase: 112895703, 112901603.
- Cys-Gly <=> Glycine + L-Cysteine. Cys-Gly + H2O <=> L-Cysteine + Glycine (R00899, EC 3.4.11.1, 3.4.11.2). Catalysed by leucyl aminopeptidase: 112887309, 112898792; aminopeptidase N: 112896714.
- Glutathione <=> (5-L-Glutamyl)-L-amino acid. Glutathione + L-Amino acid <=> Cys-Gly + (5-L-Glutamyl)-L-amino acid (R01262, EC 2.3.2.2). Catalysed by gamma-glutamyltranspeptidase / glutathione hydrolase / leukotriene-C4 hydrolase: 112895703, 112901603.
- (5-L-Glutamyl)-L-amino acid <=> 5-Oxoproline. (5-L-Glutamyl)-L-amino acid <=> 5-Oxoproline + L-Amino acid (R03749, EC 4.3.2.9). Catalysed by gamma-glutamylcyclotransferase, plant: 112877649, 112899877.
- Glutathione <=> R-S-Glutathione. RX + Glutathione <=> Halide + R-S-Glutathione (R03522, EC 2.5.1.18). Catalysed by glutathione S-transferase: 112872664, 112872908, 112873177, 112873194, 112873197, 112873200, 112873203, 112873204, 112873689, 112874949, 112875071, 112875345, 112875408, 112875410, 112875736, 112875835, 112875836, 112875874, 112875925, 112876238, 112876282, 112876299, 112876550, 112876584, 112877030, 112877031, 112877637, 112877898, 112879726, 112881377, 112882105, 112882417, 112882617, 112885864, 112887085, 112889377, 112889629, 112892223, 112892224, 112892225, 112892226, 112892228, 112892229, 112893030, 112893355, 112893615, 112893749, 112893750, 112893751, 112894210, 112894360, 112895539, 112895540; glutathione dehydrogenase/transferase: 112887710, 112890073.
- R-S-Glutathione <=> R-S-Cysteinylglycine. R-S-Glutathione + H2O <=> R-S-Cysteinylglycine + L-Glutamate (R03916, EC 2.3.2.2). Catalysed by gamma-glutamyltranspeptidase / glutathione hydrolase / leukotriene-C4 hydrolase: 112895703, 112901603.
- R-S-Cysteinylglycine <=> S-Substituted L-cysteine. R-S-Cysteinylglycine + H2O <=> S-Substituted L-cysteine + Glycine (R04951, EC 3.4.11.1, 3.4.11.2). Catalysed by leucyl aminopeptidase: 112887309, 112898792; aminopeptidase N: 112896714.
- Glutathione disulfide <=> Glutathione. 2 Glutathione + NADP+ <=> Glutathione disulfide + NADPH + H+ (R00115, EC 1.8.1.7). Catalysed by glutathione reductase (NADPH): 112873473, 112875419, 112889642.
- Glutathione disulfide <=> Glutathione. Hydrogen peroxide + 2 Glutathione <=> Glutathione disulfide + 2 H2O (R00274, EC 1.11.1.9). Catalysed by glutathione peroxidase: 112875158, 112876458, 112878861, 112889338, 112901407, 112901460, 112903154.
- Glutathione disulfide <=> Glutathione. 2 Glutathione + ROOH <=> Glutathione disulfide + H2O + ROH (R12578, EC 1.11.1.27). Catalysed by peroxiredoxin 6: 112881962.
- Paragloboside <=> IV4Gala-nLc4-Cer. UDP-D-galactose + Paragloboside <=> UDP + IV4Gala-nLc4-Cer (R11375, EC 2.4.1.228). Catalysed by lactosylceramide 4-alpha-galactosyltransferase: 112899501.
- Dolichyl diphosphate <=> Dolichyl phosphate. Dolichyl diphosphate + H2O <=> Dolichyl phosphate + Orthophosphate (R01004, EC 3.6.1.43). Catalysed by dolichyldiphosphatase: 112874023.
- Peptide <=> L-Proline. Peptide + H2O <=> L-Proline + Peptide (R00135, EC 3.4.11.5). Catalysed by proline iminopeptidase: 112884073.
- Pyridoxal <=> Pyridoxal phosphate. Pyridoxal phosphate + H2O <=> Pyridoxal + Orthophosphate (R00173, EC 3.1.3.74). Catalysed by pyridoxal phosphate phosphatase PHOSPHO2: 112892193, 112900389.
- P1,P3-Bis(5'-adenosyl) triphosphate <=> ADP. P1,P3-Bis(5'-adenosyl) triphosphate + H2O <=> ADP + AMP (R00187, EC 3.6.1.29). Catalysed by bis(5'-adenosyl)-triphosphatase: 112887336, 112903297.
- L-Asparagine <=> L-Aspartate. L-Asparagine + H2O <=> L-Aspartate + Ammonia (R00485, EC 3.5.1.1). Catalysed by L-asparaginase / beta-aspartyl-peptidase: 112875911, 112877061, 112899408.
- Formamide <=> Ammonia. Formamide + H2O <=> Formate + Ammonia (R00524, EC 3.5.1.49). Catalysed by formamidase: 112891490, 112892371.
- L-Asparagine <=> L-Aspartate. ATP + L-Aspartate + L-Glutamine + H2O <=> AMP + Diphosphate + L-Asparagine + L-Glutamate (R00578, EC 6.3.5.4). Catalysed by asparagine synthase (glutamine-hydrolysing): 112875677, 112890943.
- ITP <=> IDP. ITP + H2O <=> IDP + Orthophosphate (R00719, EC 3.6.1.5). Catalysed by apyrase: 112873171, 112897031; apyrase: 112874135, 112880023, 112902787, 112902788.
- IDP <=> IMP. IDP + H2O <=> IMP + Orthophosphate (R00961, EC 3.6.1.5). Catalysed by apyrase: 112873171, 112897031; apyrase: 112874135, 112880023, 112902787, 112902788.
- ITP <=> IMP. ITP + H2O <=> IMP + Diphosphate (R00720, EC 3.6.1.66). Catalysed by XTP/dITP diphosphohydrolase: 112877421.
- ITP <=> IDP. ATP + IDP <=> ADP + ITP (R00722, EC 2.7.4.6). Catalysed by nucleoside-diphosphate kinase: 112873962, 112878890, 112882077, 112887995, 112888061.
- Ethanol <=> Acetaldehyde. Ethanol + NADP+ <=> Acetaldehyde + NADPH + H+ (R00746, EC 1.1.1.2). Catalysed by alcohol dehydrogenase (NADP+): 112884122, 112884123, 112884612, 112887771, 112892997, 112892998, 112892999, 112895028.
- Ethanol <=> Acetaldehyde. Ethanol + NAD+ <=> Acetaldehyde + NADH + H+ (R00754, EC 1.1.1.1). Catalysed by alcohol dehydrogenase: 112874686, 112875638, 112879681; S-(hydroxymethyl)glutathione dehydrogenase / alcohol dehydrogenase: 112872547, 112875997, 112876324, 112876512, 112877628, 112881769, 112883023, 112902894; alcohol dehydrogenase class-P: 112902248, 112902411.
- 2-(alpha-Hydroxyethyl)thiamine diphosphate <=> Acetaldehyde. Acetaldehyde + Thiamin diphosphate <=> 2-(alpha-Hydroxyethyl)thiamine diphosphate (R00755, EC 4.1.1.1). Catalysed by pyruvate decarboxylase: 112877292, 112882735, 112886922, 112893565.
- Sucrose 6'-phosphate <=> UDP-glucose. UDP-glucose + D-Fructose 6-phosphate <=> UDP + Sucrose 6'-phosphate (R00766, EC 2.4.1.14). Catalysed by sucrose-phosphate synthase: 112873537, 112889701, 112893063, 112896580, 112902630.
- D-Sorbitol <=> D-Fructose. D-Sorbitol + NAD+ <=> D-Fructose + NADH + H+ (R00875, EC 1.1.1.14). Catalysed by L-iditol 2-dehydrogenase: 112896924.
- Dolichyl phosphate D-mannose <=> GDP-mannose + Dolichyl phosphate. GDP-mannose + Dolichyl phosphate <=> GDP + Dolichyl phosphate D-mannose (R01009, EC 2.4.1.83). Catalysed by dolichol-phosphate mannosyltransferase: 112875422, 112875784; dolichol phosphate-mannose biosynthesis regulatory protein: 112902768; dolichol-phosphate mannosyltransferase subunit 3: 112874710.
- D-Ribose <=> D-Ribose 5-phosphate. ATP + D-Ribose <=> ADP + D-Ribose 5-phosphate (R01051, EC 2.7.1.15). Catalysed by ribokinase: 112893065.
- ADP-ribose <=> D-Ribose 5-phosphate. ADP-ribose + H2O <=> AMP + D-Ribose 5-phosphate (R01054, EC 3.6.1.13, 3.6.1.53). Catalysed by manganese-dependent ADP-ribose/CDP-alcohol diphosphatase: 112883342, 112897528; ADP-ribose/FAD diphosphatase: 112881392.
- L-Asparagine <=> 3-Cyano-L-alanine. L-Asparagine <=> 3-Cyano-L-alanine + H2O (R01267, EC 3.5.5.4, 4.2.1.65). Catalysed by beta-cyano-L-alanine hydratase/nitrilase: 112891912, 112891922.
- Nicotinamide-beta-riboside <=> Nicotinamide. Nicotinamide-beta-riboside + H2O <=> Nicotinamide + D-Ribose (R01273, EC 3.2.2.3). Catalysed by uridine nucleosidase: 112883602, 112893948, 112895982, 112898042.
- 2-Oxosuccinamate <=> Oxaloacetate. 2-Oxosuccinamate + H2O <=> Oxaloacetate + Ammonia (R00348, EC 3.5.1.3). Catalysed by omega-amidase: 112873788.
- Acyl-[acyl-carrier protein] <=> trans-2,3-Dehydroacyl-[acyl-carrier protein]. Acyl-[acyl-carrier protein] + NADP+ <=> trans-2,3-Dehydroacyl-[acyl-carrier protein] + NADPH + H+ (R01404, EC 1.3.1.10, 1.3.1.-). Catalysed by enoyl-[acyl-carrier protein] reductase I: 112880560, 112898463; mitochondrial enoyl-[acyl-carrier protein] reductase / trans-2-enoyl-CoA reductase: 112884352.
- 1,4-beta-D-Xylan <=> D-Xylose. D-Xylose + 1,4-beta-D-Xylan <=> 1,4-beta-D-Xylan + H2O (R01433, EC 3.2.1.37). Catalysed by xylan 1,4-beta-xylosidase: 112894667, 112901703.
- D-Xylose <=> D-Xylulose (R01432, EC 5.3.1.5). Catalysed by xylose isomerase: 112882020.
- alpha-D-Xylose 1-phosphate <=> UDP-D-xylose. UTP + alpha-D-Xylose 1-phosphate <=> Diphosphate + UDP-D-xylose (R01471, EC 2.7.7.64). Catalysed by UDP-sugar pyrophosphorylase: 112888690.
- Deoxycytidine <=> dCMP. dCMP + H2O <=> Deoxycytidine + Orthophosphate (R01664, EC 3.1.3.5, 3.1.3.89). Catalysed by 5'/3'-nucleotidase: 112881583, 112895338; 5'-deoxynucleotidase: 112879103, 112893835.
- Butanoic acid <=> Butanoyl-CoA. ATP + Butanoic acid + CoA <=> AMP + Diphosphate + Butanoyl-CoA (R01176, EC 6.2.1.2). Catalysed by acetate/butyrate---CoA ligase: 112876023, 112876869.
- Pyridoxal <=> Pyridoxine. Pyridoxine + NADP+ <=> Pyridoxal + NADPH + H+ (R01708, EC 1.1.1.65). Catalysed by pyridoxine 4-dehydrogenase: 112874213.
- Pyridoxal <=> Pyridoxamine. Pyridoxamine + H2O + Oxygen <=> Pyridoxal + Ammonia + Hydrogen peroxide (R01710, EC 1.4.3.5). Catalysed by pyridoxamine 5'-phosphate oxidase: 112872562.
- Pyridoxal <=> Pyridoxine. Pyridoxine + Oxygen <=> Pyridoxal + Hydrogen peroxide (R01711, EC 1.4.3.5). Catalysed by pyridoxamine 5'-phosphate oxidase: 112872562.
- (R)-S-Lactoylglutathione <=> (R)-Lactate. (R)-S-Lactoylglutathione + H2O <=> Glutathione + (R)-Lactate (R01736, EC 3.1.2.6). Catalysed by hydroxyacylglutathione hydrolase: 112876423, 112882883.
- ADP-ribose <=> alpha-D-Ribose 1-phosphate. ADP-ribose + H2O <=> alpha-D-Ribose 1-phosphate + AMP (R01885, EC 3.6.1.21). Catalysed by ADP-sugar diphosphatase: 112888880.
- D-Glucosamine <=> D-Glucosamine 6-phosphate. ATP + D-Glucosamine <=> ADP + D-Glucosamine 6-phosphate (R01961, EC 2.7.1.1). Catalysed by hexokinase: 112884127, 112887163, 112887914, 112892322, 112893194, 112893294, 112895612.
- Imidazole-4-acetaldehyde <=> Imidazole-4-acetate. Imidazole-4-acetaldehyde + NAD+ + H2O <=> Imidazole-4-acetate + NADH + H+ (R04065, EC 1.2.1.3). Catalysed by aldehyde dehydrogenase (NAD+): 112886472, 112888498, 112888778, 112889437, 112898710, 112902359; aldehyde dehydrogenase family 7 member A1: 112879547.
- 5alpha-Pregnane-3,20-dione <=> Progesterone. 5alpha-Pregnane-3,20-dione + NADP+ <=> Progesterone + NADPH + H+ (R02208, EC 1.3.1.22). Catalysed by 3-oxo-5-alpha-steroid 4-dehydrogenase 3 / polyprenol reductase: 112901740.
- Arachidonate <=> Phosphatidylcholine. Phosphatidylcholine + H2O <=> 1-Acyl-sn-glycero-3-phosphocholine + Arachidonate (R01317, EC 3.1.1.4). Catalysed by secretory phospholipase A2: 112877272; TAG lipase / steryl ester hydrolase / phospholipase A2 / LPA acyltransferase: 112874731, 112891899.
- Nicotinamide-beta-riboside <=> Nicotinamide D-ribonucleotide. Nicotinamide D-ribonucleotide + H2O <=> Nicotinamide-beta-riboside + Orthophosphate (R02323, EC 3.1.3.5, 3.1.3.-). Catalysed by 5'/3'-nucleotidase: 112881583, 112895338; pyrimidine and pyridine-specific 5'-nucleotidase: 112877552.
- Nicotinamide D-ribonucleotide <=> NAD+. NAD+ + H2O <=> AMP + Nicotinamide D-ribonucleotide (R00103, EC 3.6.1.22, 3.6.1.9). Catalysed by ectonucleotide pyrophosphatase/phosphodiesterase family member 1/3: 112893368; NAD+ diphosphatase: 112889458.
- Nicotinamide D-ribonucleotide <=> NAD+. ATP + Nicotinamide D-ribonucleotide <=> Diphosphate + NAD+ (R00137, EC 2.7.7.1, 2.7.7.18). Catalysed by nicotinamide mononucleotide adenylyltransferase: 112882712, 112883151.
- Deoxycytidine <=> Deoxyuridine. Deoxycytidine + H2O <=> Deoxyuridine + Ammonia (R02485, EC 3.5.4.5). Catalysed by cytidine deaminase: 112893792.
- Deoxyuridine <=> dUMP. ATP + Deoxyuridine <=> ADP + dUMP (R02099, EC 2.7.1.21). Catalysed by thymidine kinase: 112878342.
- Deoxyuridine <=> dUMP. dUMP + H2O <=> Deoxyuridine + Orthophosphate (R02102, EC 3.1.3.5, 3.1.3.89). Catalysed by 5'/3'-nucleotidase: 112881583, 112895338; 5'-deoxynucleotidase: 112879103, 112893835.
- Cinnamaldehyde <=> Cinnamoyl-CoA. Cinnamaldehyde + CoA + NADP+ <=> Cinnamoyl-CoA + NADPH + H+ (R02506, EC 1.2.1.44). Catalysed by cinnamoyl-CoA reductase: 112872776, 112874714, 112879317, 112890951, 112896402, 112896712, 112897181, 112897193, 112900472.
- Cinnamoyl-CoA <=> trans-Cinnamate. ATP + trans-Cinnamate + CoA <=> AMP + Diphosphate + Cinnamoyl-CoA (R02255, EC 6.2.1.12). Catalysed by 4-coumarate--CoA ligase: 112872651, 112873340, 112873868, 112873911, 112875974, 112876551, 112876699, 112876706, 112876886, 112877270, 112882716, 112885055, 112888989, 112893059, 112896929, 112897964, 112901377, 112903289, 112903314.
- (R)-S-Lactoylglutathione <=> Methylglyoxal. (R)-S-Lactoylglutathione <=> Glutathione + Methylglyoxal (R02530, EC 4.4.1.5). Catalysed by lactoylglutathione lyase: 112884162, 112897961, 112899641, 112903239.
- Prostaglandin F2alpha <=> Prostaglandin E2. Prostaglandin F2alpha + NADP+ <=> Prostaglandin E2 + NADPH + H+ (R02581, EC 1.1.1.184, 1.1.1.189). Catalysed by carbonyl reductase 1: 112872816, 112891648, 112900010.
- Prostaglandin E2 <=> Prostaglandin H2. Prostaglandin H2 <=> Prostaglandin E2 (R02265, EC 5.3.99.3). Catalysed by microsomal prostaglandin-E synthase 2: 112896020.
- N-Trimethyl-2-aminoethylphosphonate <=> CMP-N-trimethyl-2-aminoethylphosphonate. CTP + N-Trimethyl-2-aminoethylphosphonate <=> Diphosphate + CMP-N-trimethyl-2-aminoethylphosphonate (R02590, EC 2.7.7.15). Catalysed by choline-phosphate cytidylyltransferase: 112874155, 112878176, 112897845.
- beta-D-Fructose 2,6-bisphosphate <=> beta-D-Fructose 6-phosphate. beta-D-Fructose 2,6-bisphosphate + H2O <=> beta-D-Fructose 6-phosphate + Orthophosphate (R02731, EC 3.1.3.46). Catalysed by 6-phosphofructo-2-kinase / fructose-2,6-biphosphatase 3: 112884885.
- beta-D-Fructose 6-phosphate <=> alpha-D-Glucose 6-phosphate. alpha-D-Glucose 6-phosphate <=> beta-D-Fructose 6-phosphate (R02740, EC 5.3.1.9). Catalysed by glucose-6-phosphate isomerase: 112878084, 112883059.
- 2-Deoxy-D-ribose 5-phosphate <=> Deoxyribose. 2-Deoxy-D-ribose 5-phosphate + ADP <=> Deoxyribose + ATP (R02750, EC 2.7.1.15). Catalysed by ribokinase: 112893065.
- 3-Oxoacyl-[acyl-carrier protein] <=> (3R)-3-Hydroxyacyl-[acyl-carrier protein]. (3R)-3-Hydroxyacyl-[acyl-carrier protein] + NADP+ <=> 3-Oxoacyl-[acyl-carrier protein] + NADPH + H+ (R02767, EC 1.1.1.100). Catalysed by 3-oxoacyl-[acyl-carrier protein] reductase: 112876814, 112877089, 112880676, 112882784, 112887101, 112900232, 112901499.
- (3R)-3-Hydroxyacyl-[acyl-carrier protein] <=> trans-2,3-Dehydroacyl-[acyl-carrier protein]. (3R)-3-Hydroxyacyl-[acyl-carrier protein] <=> trans-2,3-Dehydroacyl-[acyl-carrier protein] + H2O (R10208, EC 4.2.1.59). Catalysed by 3-hydroxyacyl-[acyl-carrier-protein] dehydratase: 112883909, 112898564.
- UDPMurNAc(oyl-L-Ala-D-gamma-Glu-L-Lys-D-Ala-D-Ala) <=> MurAc(oyl-L-Ala-D-gamma-Glu-L-Lys-D-Ala-D-Ala)-diphospho-undecaprenol. UDPMurNAc(oyl-L-Ala-D-gamma-Glu-L-Lys-D-Ala-D-Ala) + di-trans,poly-cis-Undecaprenyl phosphate <=> UMP + MurAc(oyl-L-Ala-D-gamma-Glu-L-Lys-D-Ala-D-Ala)-diphospho-undecaprenol (R05629, EC 2.7.8.13). Catalysed by phospho-N-acetylmuramoyl-pentapeptide-transferase: 112893544.
- MurAc(oyl-L-Ala-D-gamma-Glu-L-Lys-D-Ala-D-Ala)-diphospho-undecaprenol <=> Undecaprenyl-diphospho-N-acetylmuramoyl-(N-acetylglucosamine)-L-alanyl-gamma-D-glutamyl-L-lysyl-D-alanyl-D-alanine. MurAc(oyl-L-Ala-D-gamma-Glu-L-Lys-D-Ala-D-Ala)-diphospho-undecaprenol + UDP-N-acetyl-alpha-D-glucosamine <=> Undecaprenyl-diphospho-N-acetylmuramoyl-(N-acetylglucosamine)-L-alanyl-gamma-D-glutamyl-L-lysyl-D-alanyl-D-alanine + UDP (R05662, EC 2.4.1.227). Catalysed by UDP-N-acetylglucosamine--N-acetylmuramyl-(pentapeptide) pyrophosphoryl-undecaprenol N-acetylglucosamine transferase: 112895630.
- XTP <=> Xanthosine 5'-phosphate. XTP + H2O <=> Xanthosine 5'-phosphate + Diphosphate (R02720, EC 3.6.1.66). Catalysed by XTP/dITP diphosphohydrolase: 112877421.
- Tropine <=> Tropinone. Tropine + NADP+ <=> Tropinone + NADPH + H+ (R02832, EC 1.1.1.206). Catalysed by tropinone reductase I: 112872390, 112877198, 112893512, 112901963, 112902683, 112902916, 112903004, 112903081, 112903195.
- Pantetheine <=> Pantetheine 4'-phosphate. ATP + Pantetheine <=> ADP + Pantetheine 4'-phosphate (R02971, EC 2.7.1.33). Catalysed by type II pantothenate kinase: 112888814.
- Leukotriene B4 <=> Leukotriene A4. Leukotriene A4 + H2O <=> Leukotriene B4 (R03057, EC 3.3.2.6). Catalysed by leukotriene-A4 hydrolase: 112876402.
- 3-Mercaptolactate <=> Mercaptopyruvate. 3-Mercaptolactate + NAD+ <=> Mercaptopyruvate + NADH + H+ (R03104, EC 1.1.1.27). Catalysed by L-lactate dehydrogenase: 112873575, 112886447, 112898417.
- Kaempferol <=> Dihydrokaempferol. Dihydrokaempferol + 2-Oxoglutarate + Oxygen <=> Kaempferol + Succinate + CO2 + H2O (R03126, EC 1.14.20.6). Catalysed by flavonol synthase: 112882371.
- 4-Trimethylammoniobutanal <=> 4-Trimethylammoniobutanoate. 4-Trimethylammoniobutanal + NAD+ + H2O <=> 4-Trimethylammoniobutanoate + NADH + H+ (R03283, EC 1.2.1.3). Catalysed by aldehyde dehydrogenase (NAD+): 112886472, 112888498, 112888778, 112889437, 112898710, 112902359; aldehyde dehydrogenase family 7 member A1: 112879547.
- 1D-myo-Inositol 3,4,5,6-tetrakisphosphate <=> 1D-myo-Inositol 1,3,4,5,6-pentakisphosphate. ATP + 1D-myo-Inositol 3,4,5,6-tetrakisphosphate <=> ADP + 1D-myo-Inositol 1,3,4,5,6-pentakisphosphate (R03479, EC 2.7.1.134). Catalysed by inositol-1,3,4-trisphosphate 5/6-kinase / inositol-tetrakisphosphate 1-kinase: 112873481, 112874997, 112875034, 112875785, 112895088.
- 2-Hydroxyglutarate <=> 2-Oxoglutarate. 2-Hydroxyglutarate + FAD <=> 2-Oxoglutarate + FADH2 (R03534, EC 1.1.99.2). Catalysed by 2-hydroxyglutarate dehydrogenase: 112893238.
- 3'-AMP <=> Adenosine. 3'-AMP + H2O <=> Adenosine + Orthophosphate (R01562, EC 3.1.3.6). Catalysed by 5'/3'-nucleotidase: 112881583, 112895338.
- 3'-UMP <=> Uridine. 3'-UMP + H2O <=> Uridine + Orthophosphate (R01877, EC 3.1.3.6). Catalysed by 5'/3'-nucleotidase: 112881583, 112895338.
- Cyanate <=> Carbamate. Cyanate + H+ + HCO3- <=> CO2 + Carbamate (R03546, EC 4.2.1.104). Catalysed by cyanate lyase: 112878248.
- Carbamate <=> Carbamoyl phosphate. ATP + Carbamate <=> ADP + Carbamoyl phosphate (R01395, EC 6.3.5.5). Catalysed by carbamoyl-phosphate synthase large subunit: 112892050; carbamoyl-phosphate synthase small subunit: 112872502.
- L-Selenocysteine <=> L-Alanine + Hydrogen selenide. L-Selenocysteine + Reduced acceptor <=> Hydrogen selenide + L-Alanine + Acceptor (R03599, EC 4.4.1.16). Catalysed by cysteine desulfurase / selenocysteine lyase: 112873867.
- (9Z,11E)-(13S)-13-Hydroperoxyoctadeca-9,11-dienoic acid <=> Linoleate. Linoleate + Oxygen <=> (9Z,11E)-(13S)-13-Hydroperoxyoctadeca-9,11-dienoic acid (R03626, EC 1.13.11.12). Catalysed by lipoxygenase: 112872608, 112875310, 112884139, 112897406, 112900116.
- Linoleate <=> Phosphatidylcholine. Phosphatidylcholine + H2O <=> 1-Acyl-sn-glycero-3-phosphocholine + Linoleate (R07064, EC 3.1.1.4). Catalysed by secretory phospholipase A2: 112877272; TAG lipase / steryl ester hydrolase / phospholipase A2 / LPA acyltransferase: 112874731, 112891899.
- Glutaminyl-tRNA <=> L-Glutamine. ATP + L-Glutamine + tRNA(Gln) <=> AMP + Diphosphate + Glutaminyl-tRNA (R03652, EC 6.1.1.18). Catalysed by glutaminyl-tRNA synthetase: 112887051, 112894204.
- Aminoacetone <=> Methylglyoxal. Aminoacetone + H2O + Oxygen <=> Methylglyoxal + Ammonia + Hydrogen peroxide (R02529, EC 1.4.3.21). Catalysed by primary-amine oxidase: 112880789, 112882601, 112894036, 112899482, 112899852.
- Phylloquinone <=> Phylloquinol. Phylloquinone + NADH + H+ <=> Phylloquinol + NAD+ (R03816, EC 1.6.5.2). Catalysed by NAD(P)H dehydrogenase (quinone): 112875614, 112880703, 112885034, 112885066, 112894475, 112896699, 112902263.
- Tryparedoxin <=> Tryparedoxin disulfide. 2'-Deoxyribonucleoside diphosphate + Tryparedoxin disulfide + H2O <=> Ribonucleoside diphosphate + Tryparedoxin (R08363, EC 1.17.4.1). Catalysed by ribonucleoside-diphosphate reductase subunit M1: 112890968, 112895156; ribonucleoside-diphosphate reductase subunit M2: 112888488, 112900076.
- Protein lysine <=> Protein N6-methyl-L-lysine. Protein lysine + S-Adenosyl-L-methionine <=> Protein N6-methyl-L-lysine + S-Adenosyl-L-homocysteine (R03875, EC 2.1.1.354, 2.1.1.355, 2.1.1.356, 2.1.1.357, 2.1.1.368, 2.1.1.369, 2.1.1.60). Catalysed by [histone H3]-lysine9 N-trimethyltransferase EHMT: 112880488, 112884119, 112893853, 112896686, 112899159; [histone H3]-lysine4/36 N-trimethyltransferase SMYD: 112875275; [histone H3]-lysine27 N-trimethyltransferase EZH2: 112875021, 112890741; [histone H3]-lysine36 N-dimethyltransferase SETMAR: 112893902; calmodulin-lysine N-methyltransferase: 112873659; [histone H3]-lysine4 N-trimethyltransferase ATXR3: 112897330; [histone H3]-lysine9 N-dimethyltransferase: 112880342, 112886522, 112892086; [histone H3]-lysine27 N-methyltransferase: 112880216, 112894284, 112903504.
- Protein N6-methyl-L-lysine <=> Protein N6,N6-dimethyl-L-lysine. S-Adenosyl-L-methionine + Protein N6-methyl-L-lysine <=> S-Adenosyl-L-homocysteine + Protein N6,N6-dimethyl-L-lysine (R04866, EC 2.1.1.354, 2.1.1.355, 2.1.1.356, 2.1.1.357, 2.1.1.368, 2.1.1.60). Catalysed by [histone H3]-lysine9 N-trimethyltransferase EHMT: 112880488, 112884119, 112893853, 112896686, 112899159; [histone H3]-lysine4/36 N-trimethyltransferase SMYD: 112875275; [histone H3]-lysine27 N-trimethyltransferase EZH2: 112875021, 112890741; [histone H3]-lysine36 N-dimethyltransferase SETMAR: 112893902; calmodulin-lysine N-methyltransferase: 112873659; [histone H3]-lysine4 N-trimethyltransferase ATXR3: 112897330; [histone H3]-lysine9 N-dimethyltransferase: 112880342, 112886522, 112892086.
- Protein N6,N6-dimethyl-L-lysine <=> Protein N6,N6,N6-trimethyl-L-lysine. S-Adenosyl-L-methionine + Protein N6,N6-dimethyl-L-lysine <=> S-Adenosyl-L-homocysteine + Protein N6,N6,N6-trimethyl-L-lysine (R04867, EC 2.1.1.354, 2.1.1.355, 2.1.1.356, 2.1.1.60). Catalysed by [histone H3]-lysine9 N-trimethyltransferase EHMT: 112880488, 112884119, 112893853, 112896686, 112899159; [histone H3]-lysine4/36 N-trimethyltransferase SMYD: 112875275; [histone H3]-lysine27 N-trimethyltransferase EZH2: 112875021, 112890741; calmodulin-lysine N-methyltransferase: 112873659; [histone H3]-lysine4 N-trimethyltransferase ATXR3: 112897330.
- Glutaminyl-tRNA <=> L-Glutamyl-tRNA(Gln). Glutaminyl-tRNA + L-Glutamate + Orthophosphate + ADP <=> L-Glutamyl-tRNA(Gln) + L-Glutamine + ATP + H2O (R03905, EC 6.3.5.7). Catalysed by aspartyl-tRNA(Asn)/glutamyl-tRNA(Gln) amidotransferase subunit A: 112899366; aspartyl-tRNA(Asn)/glutamyl-tRNA(Gln) amidotransferase subunit B: 112902465; aspartyl-tRNA(Asn)/glutamyl-tRNA(Gln) amidotransferase subunit C: 112875726.
- 1,4-beta-D-Xylan <=> UDP-D-xylose. UDP-D-xylose + 1,4-beta-D-Xylan <=> UDP + 1,4-beta-D-Xylan (R03928, EC 2.4.2.24). Catalysed by 1,4-beta-D-xylan synthase: 112885899.
- 3'-CMP <=> Cytidine. 3'-CMP + H2O <=> Cytidine + Orthophosphate (R02370, EC 3.1.3.6). Catalysed by 5'/3'-nucleotidase: 112881583, 112895338.
- 3-Hydroxyisovaleryl-CoA <=> 3-Methylcrotonyl-CoA. 3-Hydroxyisovaleryl-CoA <=> 3-Methylcrotonyl-CoA + H2O (R04137, EC 4.2.1.17). Catalysed by enoyl-CoA hydratase: 112875413.
- Globoside <=> alpha-D-Galactosyl-(1->4)-beta-D-galactosyl-(1->4)-beta-D-glucosyl-(1<->1)-ceramide. alpha-D-Galactosyl-(1->4)-beta-D-galactosyl-(1->4)-beta-D-glucosyl-(1<->1)-ceramide + N-Acetyl-D-galactosamine <=> Globoside + H2O (R04184, EC 3.2.1.52). Catalysed by hexosaminidase: 112873998, 112882894, 112885080, 112887679, 112895115.
- alpha-D-Galactosyl-(1->4)-beta-D-galactosyl-(1->4)-beta-D-glucosyl-(1<->1)-ceramide <=> Lactosylceramide. alpha-D-Galactosyl-(1->4)-beta-D-galactosyl-(1->4)-beta-D-glucosyl-(1<->1)-ceramide + H2O <=> D-Galactose + Lactosylceramide (R03618, EC 3.2.1.22). Catalysed by alpha-galactosidase: 112874737, 112875340, 112880181, 112880952, 112881715.
- (2S,3S)-3-Hydroxy-2-methylbutanoyl-CoA <=> 2-Methylbut-2-enoyl-CoA. (2S,3S)-3-Hydroxy-2-methylbutanoyl-CoA <=> 2-Methylbut-2-enoyl-CoA + H2O (R04204, EC 4.2.1.17). Catalysed by enoyl-CoA hydratase: 112875413.
- 2-Methylbut-2-enoyl-CoA <=> (S)-2-Methylbutanoyl-CoA. (S)-2-Methylbutanoyl-CoA + Acceptor <=> 2-Methylbut-2-enoyl-CoA + Reduced acceptor (R03172, EC 1.3.8.7). Catalysed by acyl-CoA dehydrogenase: 112881815.
- 2-Aminoethylphosphonate <=> CMP-2-aminoethylphosphonate. CTP + 2-Aminoethylphosphonate <=> Diphosphate + CMP-2-aminoethylphosphonate (R04247, EC 2.7.7.14). Catalysed by ethanolamine-phosphate cytidylyltransferase: 112887713, 112896647, 112903052.
- CMP-2-aminoethylphosphonate <=> Diacylglyceryl-2-aminoethylphosphonate. CMP-2-aminoethylphosphonate + 1,2-Diacyl-sn-glycerol <=> CMP + Diacylglyceryl-2-aminoethylphosphonate (R04920, EC 2.7.8.1). Catalysed by ethanolaminephosphotransferase: 112882481, 112889578.
- O-1-Alk-1-enyl-2-acyl-sn-glycero-3-phosphoethanolamine <=> 1-Alkenyl-2-acylglycerol. O-1-Alk-1-enyl-2-acyl-sn-glycero-3-phosphoethanolamine + H2O <=> 1-Alkenyl-2-acylglycerol + Ethanolamine phosphate (R07381, EC 3.1.4.3). Catalysed by phospholipase C: 112874704, 112895662, 112895908, 112903250.
- O-1-Alk-1-enyl-2-acyl-sn-glycero-3-phosphoethanolamine <=> 1-Alkenyl-2-acylglycerol. O-1-Alk-1-enyl-2-acyl-sn-glycero-3-phosphoethanolamine + CMP <=> 1-Alkenyl-2-acylglycerol + CDP-ethanolamine (R07384, EC 2.7.8.1). Catalysed by ethanolaminephosphotransferase: 112882481, 112889578.
- O-1-Alk-1-enyl-2-acyl-sn-glycero-3-phosphoethanolamine <=> 2-Acyl-1-(1-alkenyl)-sn-glycero-3-phosphate. O-1-Alk-1-enyl-2-acyl-sn-glycero-3-phosphoethanolamine + H2O <=> 2-Acyl-1-(1-alkenyl)-sn-glycero-3-phosphate + Ethanolamine (R07385, EC 3.1.4.4). Catalysed by phospholipase D1/2: 112874880, 112876013, 112876368, 112879573, 112880635, 112882026, 112883791, 112884618, 112884782, 112889581, 112892106, 112892117, 112893326, 112903138; phospholipase D3/4: 112890199.
- Phosphatidylinositol-3,4,5-trisphosphate <=> 1-Phosphatidyl-D-myo-inositol 4,5-bisphosphate. Phosphatidylinositol-3,4,5-trisphosphate + H2O <=> 1-Phosphatidyl-D-myo-inositol 4,5-bisphosphate + Orthophosphate (R04513, EC 3.1.3.67). Catalysed by phosphatidylinositol-3,4,5-trisphosphate 3-phosphatase and dual-specificity protein phosphatase PTEN: 112879773.
- D-Galactosyl-N-acetyl-D-galactosaminyl-(N-acetylneuraminyl)-D-galactosyl-D-glucosylceramide <=> N-Acetyl-D-galactosaminyl-(N-acetylneuraminyl)-D-galactosyl-D-glucosylceramide. D-Galactosyl-N-acetyl-D-galactosaminyl-(N-acetylneuraminyl)-D-galactosyl-D-glucosylceramide + H2O <=> N-Acetyl-D-galactosaminyl-(N-acetylneuraminyl)-D-galactosyl-D-glucosylceramide + D-Galactose (R04633, EC 3.2.1.23). Catalysed by beta-galactosidase: 112884453.

Name of this pathway: Metabolic pathways - Panicum hallii (Hall's panicgrass)
KEGG pathway phai01100
